A KEGG organism pathway
Organism: Lactiplantibacillus plantarum ZJ316 (Prokaryotes > Bacteria > Bacilli > Lactiplantibacillus)
Derived from the reference map by orthology, which does not show that the pathway is active here.

Reaction sequence 1
(1) Pyruvate + Thiamin diphosphate => 2-(alpha-Hydroxyethyl)thiamine diphosphate. Pyruvate + Thiamin diphosphate <=> 2-(alpha-Hydroxyethyl)thiamine diphosphate + CO2 (R00014, EC 1.2.4.1). Catalysed by pyruvate dehydrogenase E1 component subunit alpha: pdhA (zj316_2152); pyruvate dehydrogenase E1 component subunit beta: pdhB (zj316_2151).
(2) 2-(alpha-Hydroxyethyl)thiamine diphosphate + Enzyme N6-(lipoyl)lysine <=> [Dihydrolipoyllysine-residue acetyltransferase] S-acetyldihydrolipoyllysine + Thiamin diphosphate (R03270, EC 1.2.4.1). Catalysed by pyruvate dehydrogenase E1 component subunit alpha: pdhA; pyruvate dehydrogenase E1 component subunit beta: pdhB.
(3) [Dihydrolipoyllysine-residue acetyltransferase] S-acetyldihydrolipoyllysine <=> Acetyl-CoA + Enzyme N6-(dihydrolipoyl)lysine. Acetyl-CoA + Enzyme N6-(dihydrolipoyl)lysine <=> CoA + [Dihydrolipoyllysine-residue acetyltransferase] S-acetyldihydrolipoyllysine (R02569, EC 2.3.1.12). Catalysed by pyruvate dehydrogenase E2 component (dihydrolipoyllysine-residue acetyltransferase): pdhC (zj316_2150).
Alternative to steps 1-3: Pyruvate => Acetyl-CoA. Pyruvate + CoA + NAD+ <=> Acetyl-CoA + CO2 + NADH + H+ (R00209, EC 1.2.1.104). Catalysed by pyruvate dehydrogenase E1 component subunit alpha: pdhA; pyruvate dehydrogenase E1 component subunit beta: pdhB; dihydrolipoyl dehydrogenase: pdhD (zj316_2149); pyruvate dehydrogenase E2 component (dihydrolipoyllysine-residue acetyltransferase): pdhC.
(4) Enzyme N6-(dihydrolipoyl)lysine <=> Enzyme N6-(lipoyl)lysine. Enzyme N6-(dihydrolipoyl)lysine + NAD+ <=> Enzyme N6-(lipoyl)lysine + NADH + H+ (R07618, EC 1.8.1.4). Catalysed by dihydrolipoyl dehydrogenase: pdhD.

Reaction sequence 2
(1) Acetyl-CoA <=> Acetyl phosphate. Acetyl-CoA + Orthophosphate <=> CoA + Acetyl phosphate (R00230, EC 2.3.1.8). Catalysed by phosphate acetyltransferase: pta (zj316_0862).
(2) Acetyl phosphate <=> Acetate. ATP + Acetate <=> ADP + Acetyl phosphate (R00315, EC 2.7.2.1). Catalysed by acetate kinase: ack2 (zj316_0505), ack1 (zj316_0415), ackA (zj316_2227).

Further reactions
Pyruvate <=> Phosphoenolpyruvate. ATP + Pyruvate + H2O <=> AMP + Phosphoenolpyruvate + Orthophosphate (R00199, EC 2.7.9.2). Catalysed by pyruvate, water dikinase: pps (zj316_1885).
Phosphoenolpyruvate => Pyruvate. ATP + Pyruvate <=> ADP + Phosphoenolpyruvate (R00200, EC 2.7.1.40). Catalysed by pyruvate kinase: pyk (zj316_1872).
Pyruvate => Acetyl phosphate. Pyruvate + Orthophosphate + Oxygen <=> Acetyl phosphate + Hydrogen peroxide + CO2 (R00207, EC 1.2.3.3). Catalysed by pyruvate oxidase: pox1 (zj316_0899), pox2 (zj316_0901), pox4 (zj316_0188), pox5 (zj316_0190), pox3 (zj316_2532).
Acetyl phosphate => Acetate. Acetyl phosphate + H2O <=> Acetate + Orthophosphate (R00317, EC 3.6.1.7). Catalysed by acylphosphatase: acyP (zj316_1554).
Acetyl-CoA + Formate <=> Pyruvate. Acetyl-CoA + Formate <=> CoA + Pyruvate (R00212, EC 2.3.1.54). Catalysed by formate C-acetyltransferase: pflB (zj316_3144).
(S)-Malate <=> Pyruvate. (S)-Malate + NAD+ <=> Pyruvate + CO2 + NADH + H+ (R00214, EC 1.1.1.38). Catalysed by malate dehydrogenase (oxaloacetate-decarboxylating): mae (zj316_1136).
Pyruvate => Oxaloacetate. ATP + Pyruvate + HCO3- <=> ADP + Orthophosphate + Oxaloacetate (R00344, EC 6.4.1.1). Catalysed by pyruvate carboxylase: pycA (zj316_2137).
Acetyl-CoA => Malonyl-CoA. ATP + Acetyl-CoA + HCO3- <=> ADP + Orthophosphate + Malonyl-CoA (R00742, EC 6.4.1.2). Catalysed by acetyl-CoA carboxylase, biotin carboxylase subunit: accC1 (zj316_0728), accC2 (zj316_1676); acetyl-CoA carboxylase carboxyl transferase subunit alpha: accA1 (zj316_0730), accA2 (zj316_1678); acetyl-CoA carboxylase carboxyl transferase subunit beta: accD1 (zj316_0729), accD2 (zj316_1677); acetyl-CoA carboxylase biotin carboxyl carrier protein: accB1 (zj316_0727), accB2 (zj316_1674), accB3 (zj316_0551).
(R)-Lactate <=> Pyruvate. (R)-Lactate + NAD+ <=> Pyruvate + NADH + H+ (R00704, EC 1.1.1.28). Catalysed by D-lactate dehydrogenase: zj316_0919, ldhD (zj316_2016).
Oxaloacetate <=> Phosphoenolpyruvate. ATP + Oxaloacetate <=> ADP + Phosphoenolpyruvate + CO2 (R00341, EC 4.1.1.49). Catalysed by phosphoenolpyruvate carboxykinase (ATP): pck (zj316_0056).
Phosphoenolpyruvate => Pyruvate. Nucleoside triphosphate + Pyruvate <=> NDP + Phosphoenolpyruvate (R02320, EC 2.7.1.40). Catalysed by pyruvate kinase: pyk.
(S)-Malate <=> Fumarate. (S)-Malate <=> Fumarate + H2O (R01082, EC 4.2.1.2). Catalysed by fumarate hydratase, class II: fum (zj316_1148).
(S)-Malate => (S)-Lactate. (S)-Malate <=> (S)-Lactate + CO2 (R11074, EC 4.1.1.101). Catalysed by malolactic enzyme: mleS (zj316_1153).
(S)-Lactate <=> Pyruvate. (S)-Lactate + NAD+ <=> Pyruvate + NADH + H+ (R00703, EC 1.1.1.27). Catalysed by L-lactate dehydrogenase: ldh2 (zj316_1133), hicD1 (zj316_0541), ldh1 (zj316_0683), hicD2 (zj316_1273), hicD3 (zj316_2322).
(S)-Lactate <=> (R)-Lactate (R01450, EC 5.1.2.1). Catalysed by lactate racemase: larA (zj316_0313).
Acetaldehyde <=> Acetyl-CoA. Acetaldehyde + CoA + NAD+ <=> Acetyl-CoA + NADH + H+ (R00228, EC 1.2.1.10). Catalysed by acetaldehyde dehydrogenase / alcohol dehydrogenase: adhE (zj316_0201), acdH (zj316_0522).
Ethanol <=> Acetaldehyde. Ethanol + NAD+ <=> Acetaldehyde + NADH + H+ (R00754, EC 1.1.1.1). Catalysed by alcohol dehydrogenase: zj316_0295; acetaldehyde dehydrogenase / alcohol dehydrogenase: adhE, acdH.

The pathway described above: Pyruvate metabolism - Lactiplantibacillus plantarum ZJ316
KEGG pathway lpt00620
Class: Metabolism > Carbohydrate metabolism

Modules complete in this genome
Phosphate acetyltransferase-acetate kinase pathway, acetyl-CoA => acetate (M00579)
Pyruvate oxidation, pyruvate => acetyl-CoA (M00307)
